A KEGG organism pathway
Organism: Cutibacterium acnes 266 (Prokaryotes > Bacteria > Actinomycetota > Cutibacterium)
The steps and any description are KEGG's general ones. This genome's genes are matched to them by orthology.

Reaction sequence 1:
Step 1: Pimeloyl-[acyl-carrier protein] => 8-Amino-7-oxononanoate. Pimeloyl-[acyl-carrier protein] + L-Alanine <=> 8-Amino-7-oxononanoate + Acyl-carrier protein + CO2 (R10124, EC 2.3.1.47). Catalysed by 8-amino-7-oxononanoate synthase: bioF (PAZ_c19410).
Step 2: New starting compound: Pimeloyl-CoA => 8-Amino-7-oxononanoate. Pimeloyl-CoA + L-Alanine <=> 8-Amino-7-oxononanoate + CoA + CO2 (R03210, EC 2.3.1.47). Catalysed by 8-amino-7-oxononanoate synthase: bioF.
Step 3: 8-Amino-7-oxononanoate => 7,8-Diaminononanoate. S-Adenosyl-L-methionine + 8-Amino-7-oxononanoate <=> S-Adenosyl-4-methylthio-2-oxobutanoate + 7,8-Diaminononanoate (R03231, EC 2.6.1.62). Catalysed by adenosylmethionine---8-amino-7-oxononanoate aminotransferase: bioB1 (PAZ_c10040).
Step 4: 7,8-Diaminononanoate => Dethiobiotin. ATP + 7,8-Diaminononanoate + CO2 <=> ADP + Orthophosphate + Dethiobiotin (R03182, EC 6.3.3.3). Catalysed by dethiobiotin synthetase: bioD (PAZ_c10050).
Step 5: Dethiobiotin => Biotin. Dethiobiotin + Sulfur donor + 2 S-Adenosyl-L-methionine + 2 e- + 2 H+ <=> Biotin + 2 L-Methionine + 2 5'-Deoxyadenosine (R01078, EC 2.8.1.6). Catalysed by biotin synthase: bioB2 (PAZ_c14820).

Further reactions:
- Malonyl-[acp] methyl ester => 3-Ketoglutaryl-[acp] methyl ester. Malonyl-[acp] methyl ester + Malonyl-[acyl-carrier protein] <=> 3-Ketoglutaryl-[acp] methyl ester + CO2 + Acyl-carrier protein (R10115, EC 2.3.1.179). Catalysed by 3-oxoacyl-[acyl-carrier-protein] synthase II: kasA (PAZ_c10230).
- 3-Ketoglutaryl-[acp] methyl ester => 3-Hydroxyglutaryl-[acp] methyl ester. 3-Ketoglutaryl-[acp] methyl ester + NADPH + H+ <=> 3-Hydroxyglutaryl-[acp] methyl ester + NADP+ (R10116, EC 1.1.1.100). Catalysed by 3-oxoacyl-[acyl-carrier protein] reductase: ucpA (PAZ_c18920).
- Glutaryl-[acp] methyl ester => 3-Ketopimeloyl-[acp] methyl ester. Glutaryl-[acp] methyl ester + Malonyl-[acyl-carrier protein] <=> 3-Ketopimeloyl-[acp] methyl ester + CO2 + Acyl-carrier protein (R10119, EC 2.3.1.179). Catalysed by 3-oxoacyl-[acyl-carrier-protein] synthase II: kasA.
- 3-Ketopimeloyl-[acp] methyl ester => 3-Hydroxypimeloyl-[acp] methyl ester. 3-Ketopimeloyl-[acp] methyl ester + NADPH + H+ <=> 3-Hydroxypimeloyl-[acp] methyl ester + NADP+ (R10120, EC 1.1.1.100). Catalysed by 3-oxoacyl-[acyl-carrier protein] reductase: ucpA.
- Pimelate => Pimeloyl-CoA. ATP + Pimelate + CoA <=> AMP + Diphosphate + Pimeloyl-CoA (R03209, EC 6.2.1.14). Catalysed by 6-carboxyhexanoate--CoA ligase: bioF.
- 8-Amino-7-(carboxyamino)nonanoate => Dethiobiotin. 8-Amino-7-(carboxyamino)nonanoate + ATP <=> Dethiobiotin + ADP + Orthophosphate (R12934, EC 6.3.3.3). Catalysed by dethiobiotin synthetase: bioD.
- Biotin => Biotinyl-5'-AMP. ATP + Biotin <=> Diphosphate + Biotinyl-5'-AMP (R01074, EC 6.3.4.15). Catalysed by BirA family transcriptional regulator, biotin operon repressor / biotin---[acetyl-CoA-carboxylase] ligase: PAZ_c17760.
- Biotinyl-5'-AMP => Holo-[carboxylase]. Biotinyl-5'-AMP + Apo-[carboxylase] <=> AMP + Holo-[carboxylase] (R05145, EC 6.3.4.15). Catalysed by BirA family transcriptional regulator, biotin operon repressor / biotin---[acetyl-CoA-carboxylase] ligase: PAZ_c17760.

This pathway is Biotin metabolism - Cutibacterium acnes 266.
KEGG pathway paw00780
Class: Metabolism > Metabolism of cofactors and vitamins

Biotin (vitamin H or vitamin B7) is the essential cofactor of biotin-dependent carboxylases, such as pyruvate carboxylase and acetyl-CoA carboxylase. Mammals cannot synthesize biotin, while in bacteria, fungi, and plants it is synthesized from pimelate thioester through different pathways. In E. coli and many organisms, pimelate thioester is derived from malonyl-ACP. The pathway starts with the methylation to malonyl-ACP methyl ester, followed by the fatty acid chain elongation cycle to form pimeloyl-ACP methyl ester, which is then demethylated to form pimeloyl-ACP. Pimeloyl-ACP is converted to biotin through the final four steps in the biotin bicyclic ring assembly, which are conserved among biotin-producing organisms. In B. subtilis, biotin is derived from pimeloyl-ACP formed by oxidative cleavage of long-chain acyl-ACPs. Some bacteria synthesize biotin from pimeloyl-CoA derived from pimelate. Biotin is covalently attached to biotin-dependent carboxylase by biotin protein ligase, also known as holocarboxylase synthase in mammals, to form an active holocarboxylase. After degradation of the biotinylated carboxylase into biocytin, it is further degraded by biotinidase to release free biotin, which is recycled in holocarboxylase synthesis. Biotin is catabolized by beta-oxidation of the valeric acid side chain or oxidation of sulfur in the heterocyclic ring.

Modules complete in this genome:
- Biotin biosynthesis, pimeloyl-ACP/CoA => biotin (M00123)
- Biotin biosynthesis, BioW pathway, pimelate => pimeloyl-CoA => biotin (M00577)
